One subsystem of output_pathwaytools_UTI89 (PaulineGHG/aucomana), a genome-scale metabolic model of an organism or community that the file does not name: 3 reactions and 2 genes.

1. cysteine desulfurase
   L-cysteine + a [cysteine desulfurase]-S-sulfanyl-[disordered-form scaffold protein] complex => L-alanine + an S-sulfanyl-[cysteine desulfurase]-S-sulfanyl-[disordered-form scaffold protein] complex  (cytosol)
   Genes: UTI89_C2852

2. cysteine desulfurase
   L-cysteine + an [L-cysteine desulfurase] => L-alanine + an S-sulfanyl-[L-cysteine desulfurase]  (cytosol)
   Genes: UTI89_C2852

3. SufA scaffold protein for iron-sulfur cluster assembly
   an S-sulfanyl-[L-cysteine desulfurase] + a [disordered-form [Fe-S] cluster scaffold protein] => an S-sulfanyl-[cysteine desulfurase]-[disordered-form scaffold protein] complex  (cytosol)
   Genes: UTI89_C1876

Genes: UTI89_C1876, UTI89_C2852

Subsystem: [2Fe-2S] iron-sulfur cluster biosynthesis